AGORA2 Escherichia coli 2875150: Glutathione metabolism
Organism: Escherichia coli 2875150
11 reactions and 25 genes.

- L-cysteinylglycine + H2O → L-cysteine + Glycine in the cytosol. Alanyl Aminopeptidase (Cys-Gly) (EC 3.4.11.1, 3.4.11.2, 3.4.11.23, 3.4.13.-, 3.4.13.18), encoded by (EC2875150_RS21495 or WP_001404616.1) or EC2875150_RS00995 or EC2875150_RS10015 or EC2875150_RS17620 or EC2875150_RS21040 or EC2875150_RS18180 or (WP_000133591.1 or EC2875150_RS09445) or (EC2875150_RS18180 or EC2875150_RS00600).
- ATP + L-cysteine + L-glutamate → ADP + gamma-L-Glutamyl-L-cysteine + H+ + phosphate in the cytosol. Gamma-Glutamylcysteine Synthetase (EC 6.3.2.2), encoded by WP_001405676.1 or WP_001404765.1 or EC2875150_RS08785.
- ATP + gamma-L-Glutamyl-L-cysteine + Glycine → ADP + Reduced glutathione + H+ + phosphate in the cytosol. Glutathione Synthetase (EC 6.3.2.3), encoded by WP_000593259.1 or EC2875150_RS07655.
- 15(S)-HPETE(1-) + 2 Reduced glutathione ⇌ Oxidized glutathione + H2O + (15S)-15-Hydroxy-5,8,11-cis-13-trans-eicosatetraenoate in the cytosol. Glutathione: 15-HPETE oxidoreductase, encoded by EC2875150_RS13395 or WP_001154168.1.
- 2 Reduced glutathione + NADP+ ⇌ Oxidized glutathione + H+ + NADPH in the cytosol. glutathione disulfide reductase (EC 1.8.1.7), encoded by EC2875150_RS04875 or WP_000160808.1.
- 2 Reduced glutathione + Hydrogen peroxide → Oxidized glutathione + 2 H2O in the cytosol. Glutathione Peroxidase (EC 1.11.1.9), encoded by (WP_001154168.1 or EC2875150_RS13395) or (WP_001154168.1 or EC2875150_RS13395).
- 5-oxoprolinate + ATP + 2 H2O → ADP + L-glutamate + H+ + phosphate in the cytosol. 5-Oxoproline Amidohydrolase (ATP-Hydrolysing) (Ir) (EC 3.5.2.9), encoded by WP_001405788.1 or EC2875150_RS07690.
- L-3-Cyanoalanine + L-glutamate + H+ ⇌ gamma-Glutamyl-beta-cyanoalanine + H2O in the cytosol. (5-Glutamyl)-peptide:amino-acid 5-glutamyltransferase (EC 2.3.2.2), encoded by EC2875150_RS05080 or WP_000595082.1.
- L-3-Cyanoalanine + L-glutamate + 2 H+ → gamma-Glutamyl-3-aminopropiononitrile + CO2 + H2O in the cytosol. (5-Glutamyl)-peptide:amino-acid 5-glutamyltransferase (EC 2.3.2.2), encoded by WP_000595082.1 or EC2875150_RS05080.
- L-cysteinylglycine + L-glutamate → Reduced glutathione + H2O in the cytosol. Gamma-glutamyltransferase (EC 2.3.2.2), encoded by WP_000595082.1 or EC2875150_RS05080.
- N1,N8-Bis(glutathionyl)spermidine + Hydroperoxide ⇌ H2O + ROH + Trypanothione disulfide in the cytosol. trypanothione:hydroperoxide oxidoreductase, encoded by WP_001068682.1 or WP_001404782.1.

Genes: EC2875150_RS05080, WP_000595082.1, EC2875150_RS21495, WP_001404616.1, EC2875150_RS00995, EC2875150_RS10015, EC2875150_RS17620, EC2875150_RS21040, EC2875150_RS18180, WP_000133591.1, EC2875150_RS09445, EC2875150_RS00600, WP_001405676.1, WP_001404765.1, EC2875150_RS08785, EC2875150_RS13395, WP_001154168.1, EC2875150_RS04875, WP_000160808.1, WP_000593259.1, EC2875150_RS07655, WP_001405788.1, EC2875150_RS07690, WP_001068682.1, WP_001404782.1